Glycerophospholipid metabolism - Granulibacter bethesdensis CGDNIH4
KEGG pathway gbs00564
Organism: Granulibacter bethesdensis CGDNIH4 (Prokaryotes > Bacteria > Alphaproteobacteria > Granulibacter)
The steps and any description are KEGG's general ones. This genome's genes are matched to them by orthology.
Class: Metabolism > Lipid metabolism

## Phosphatidylcholine (PC) biosynthesis, PE => PC (module M00091, complete in this genome)
1) Phosphatidylethanolamine => Phosphatidyl-N-methylethanolamine. S-Adenosyl-L-methionine + Phosphatidylethanolamine <=> S-Adenosyl-L-homocysteine + Phosphatidyl-N-methylethanolamine (R02056, EC 2.1.1.17). Catalysed by phosphatidylethanolamine/phosphatidyl-N-methylethanolamine N-methyltransferase: GbCGDNIH4_0800, GbCGDNIH4_2260.
2) Phosphatidyl-N-methylethanolamine => Phosphatidyl-N-dimethylethanolamine. S-Adenosyl-L-methionine + Phosphatidyl-N-methylethanolamine <=> S-Adenosyl-L-homocysteine + Phosphatidyl-N-dimethylethanolamine (R03424, EC 2.1.1.71). Catalysed by phosphatidylethanolamine/phosphatidyl-N-methylethanolamine N-methyltransferase: GbCGDNIH4_0800, GbCGDNIH4_2260.
3) Phosphatidyl-N-dimethylethanolamine => Phosphatidylcholine. S-Adenosyl-L-methionine + Phosphatidyl-N-dimethylethanolamine <=> S-Adenosyl-L-homocysteine + Phosphatidylcholine (R01320, EC 2.1.1.71). Catalysed by phosphatidylethanolamine/phosphatidyl-N-methylethanolamine N-methyltransferase: GbCGDNIH4_0800, GbCGDNIH4_2260.

## Phosphatidylethanolamine (PE) biosynthesis, PA => PS => PE (module M00093, complete in this genome)
1) Phosphatidate => CDP-diacylglycerol. CTP + Phosphatidate <=> Diphosphate + CDP-diacylglycerol (R01799, EC 2.7.7.41). Catalysed by phosphatidate cytidylyltransferase: GbCGDNIH4_0937.
2) CDP-diacylglycerol => Phosphatidylserine. CDP-diacylglycerol + L-Serine <=> CMP + Phosphatidylserine (R01800, EC 2.7.8.8). Catalysed by CDP-diacylglycerol---serine O-phosphatidyltransferase: GbCGDNIH4_0342.
3) Phosphatidylserine => Phosphatidylethanolamine. Phosphatidylserine <=> Phosphatidylethanolamine + CO2 (R02055, EC 4.1.1.65). Catalysed by phosphatidylserine decarboxylase: GbCGDNIH4_0341.

## Further reactions
- sn-Glycerol 3-phosphate <=> Glycerone phosphate. sn-Glycerol 3-phosphate + NAD+ <=> Glycerone phosphate + NADH + H+ (R00842, EC 1.1.1.94). Catalysed by glycerol-3-phosphate dehydrogenase (NAD(P)+): GbCGDNIH4_2427.
- 1-Acyl-sn-glycerol 3-phosphate => Phosphatidate. Phosphatidate + CoA <=> 1-Acyl-sn-glycerol 3-phosphate + Acyl-CoA (R02241, EC 2.3.1.51). Catalysed by 1-acyl-sn-glycerol-3-phosphate acyltransferase: GbCGDNIH4_0134.
- sn-Glycerol 3-phosphate <=> Glycerone phosphate. sn-Glycerol 3-phosphate + NADP+ <=> Glycerone phosphate + NADPH + H+ (R00844, EC 1.1.1.94). Catalysed by glycerol-3-phosphate dehydrogenase (NAD(P)+): GbCGDNIH4_2427.
- sn-Glycerol 3-phosphate => 1-Acyl-sn-glycerol 3-phosphate. Acyl phosphate + sn-Glycerol 3-phosphate <=> 1-Acyl-sn-glycerol 3-phosphate + Orthophosphate (R12241, EC 2.3.1.275). Catalysed by acyl phosphate:glycerol-3-phosphate acyltransferase: GbCGDNIH4_0806.
- Ethanolamine <=> Acetaldehyde. Ethanolamine <=> Acetaldehyde + Ammonia (R00749, EC 4.3.1.7). Catalysed by ethanolamine ammonia-lyase large subunit: GbCGDNIH4_1891; ethanolamine ammonia-lyase small subunit: GbCGDNIH4_1892.
- 2-Acyl-sn-glycero-3-phosphoethanolamine => Phosphatidylethanolamine. Acyl-[acyl-carrier protein] + 2-Acyl-sn-glycero-3-phosphoethanolamine <=> Acyl-carrier protein + Phosphatidylethanolamine (R04864, EC 2.3.1.40). Catalysed by acyl-[acyl-carrier-protein]-phospholipid O-acyltransferase / long-chain-fatty-acid--[acyl-carrier-protein] ligase: GbCGDNIH4_2359.
- CDP-diacylglycerol => Phosphatidylglycerophosphate. CDP-diacylglycerol + sn-Glycerol 3-phosphate <=> CMP + Phosphatidylglycerophosphate (R01801, EC 2.7.8.5). Catalysed by CDP-diacylglycerol---glycerol-3-phosphate 3-phosphatidyltransferase: GbCGDNIH4_2083.
- Phosphatidylglycerophosphate => Phosphatidylglycerol. Phosphatidylglycerophosphate + H2O <=> Phosphatidylglycerol + Orthophosphate (R02029, EC 3.1.3.27). Catalysed by phosphatidylglycerophosphatase A: GbCGDNIH4_1193.
- CDP-diacylglycerol + Phosphatidylglycerol => Cardiolipin. Phosphatidylglycerol + CDP-diacylglycerol <=> Cardiolipin + CMP (R02030, EC 2.7.8.41). Catalysed by cardiolipin synthase (CMP-forming): GbCGDNIH4_2036.

## Modules complete in this genome
- Phosphatidylcholine (PC) biosynthesis, PE => PC (M00091)
- Phosphatidylethanolamine (PE) biosynthesis, PA => PS => PE (M00093)
